A KEGG organism pathway
Organism: Geothrix sp. PMB-07 (Prokaryotes > Bacteria > Acidobacteriota > Geothrix)
Projected from a reference pathway through KEGG orthologs, so not all of it need apply to this organism.
Only part of this genome's gene assignments is listed here.

## Reaction sequence 1 (genes listed for only part of it)
1) GTP => 2,5-Diamino-6-(5-phospho-D-ribosylamino)pyrimidin-4(3H)-one. GTP + 4 H2O <=> Formate + 2,5-Diamino-6-(5-phospho-D-ribosylamino)pyrimidin-4(3H)-one + 2 Orthophosphate (R00425, EC 3.5.4.25). Catalysed by GTP cyclohydrolase II: ribA (Q9293_04945); 3,4-dihydroxy 2-butanone 4-phosphate synthase / GTP cyclohydrolase II: ribB (Q9293_11535).
2) 2,5-Diamino-6-(5-phospho-D-ribosylamino)pyrimidin-4(3H)-one => 5-Amino-6-(5'-phosphoribosylamino)uracil. 2,5-Diamino-6-(5-phospho-D-ribosylamino)pyrimidin-4(3H)-one + H2O <=> 5-Amino-6-(5'-phosphoribosylamino)uracil + Ammonia (R03459, EC 3.5.4.26). Catalysed by diaminohydroxyphosphoribosylaminopyrimidine deaminase / 5-amino-6-(5-phosphoribosylamino)uracil reductase: ribD (Q9293_18530).
3) 5-Amino-6-(5'-phosphoribosylamino)uracil => 5-Amino-6-(5'-phospho-D-ribitylamino)uracil. 5-Amino-6-(5'-phospho-D-ribitylamino)uracil + NADP+ <=> 5-Amino-6-(5'-phosphoribosylamino)uracil + NADPH + H+ (R03458, EC 1.1.1.193). Catalysed by diaminohydroxyphosphoribosylaminopyrimidine deaminase / 5-amino-6-(5-phosphoribosylamino)uracil reductase: ribD.
4) 5-Amino-6-(5'-phospho-D-ribitylamino)uracil => 5-Amino-6-(1-D-ribitylamino)uracil. Reaction R07280.
5) New starting compound: D-Ribulose 5-phosphate => L-3,4-Dihydroxybutan-2-one 4-phosphate. D-Ribulose 5-phosphate <=> L-3,4-Dihydroxybutan-2-one 4-phosphate + Formate (R07281, EC 4.1.99.12). Catalysed by 3,4-dihydroxy 2-butanone 4-phosphate synthase / GTP cyclohydrolase II: ribB.
6) 5-Amino-6-(1-D-ribitylamino)uracil + L-3,4-Dihydroxybutan-2-one 4-phosphate => 6,7-Dimethyl-8-(D-ribityl)lumazine. 5-Amino-6-(1-D-ribitylamino)uracil + L-3,4-Dihydroxybutan-2-one 4-phosphate <=> 6,7-Dimethyl-8-(D-ribityl)lumazine + 2 H2O + Orthophosphate (R04457, EC 2.5.1.78). Catalysed by 6,7-dimethyl-8-ribityllumazine synthase: ribH (Q9293_04555).
7) 6,7-Dimethyl-8-(D-ribityl)lumazine => Riboflavin. Reaction R00066.
8) Riboflavin => FMN. ATP + Riboflavin <=> ADP + FMN (R00549, EC 2.7.1.26). Catalysed by riboflavin kinase / FMN adenylyltransferase: Q9293_18410.
9) FMN => FAD. ATP + FMN <=> Diphosphate + FAD (R00161, EC 2.7.7.2). Catalysed by riboflavin kinase / FMN adenylyltransferase: Q9293_18410.

## Reaction sequence 2
1) L-Aspartate => Iminoaspartate. L-Aspartate + Oxygen <=> Iminoaspartate + Hydrogen peroxide (R00481, EC 1.4.3.16). Catalysed by L-aspartate oxidase: nadB (Q9293_06615).
2) Iminoaspartate => Quinolinate. Quinolinate + 2 H2O + Orthophosphate <=> Iminoaspartate + Glycerone phosphate (R04292, EC 2.5.1.72). Catalysed by quinolinate synthase: nadA (Q9293_17470).
3) Quinolinate => Nicotinate D-ribonucleotide. Nicotinate D-ribonucleotide + Diphosphate + CO2 <=> Quinolinate + 5-Phospho-alpha-D-ribose 1-diphosphate (R03348, EC 2.4.2.19). Catalysed by nicotinate-nucleotide pyrophosphorylase (carboxylating): nadC (Q9293_09895).
4) Nicotinate D-ribonucleotide => Deamino-NAD+. ATP + Nicotinate D-ribonucleotide <=> Diphosphate + Deamino-NAD+ (R03005, EC 2.7.7.18). Catalysed by nicotinate-nucleotide adenylyltransferase: nadD (Q9293_17040).
5) Deamino-NAD+ => NAD+. ATP + Deamino-NAD+ + Ammonia <=> AMP + Diphosphate + NAD+ (R00189, EC 6.3.1.5). Catalysed by NAD+ synthase: nadE (Q9293_09745). Alternatively: ATP + Deamino-NAD+ + L-Glutamine + H2O <=> AMP + Diphosphate + NAD+ + L-Glutamate (R00257, EC 6.3.5.1). Catalysed by NAD+ synthase (glutamine-hydrolysing): nadE (Q9293_12145).

## Reaction sequence 3
1) UMP <=> UDP. ATP + UMP <=> ADP + UDP (R00158, EC 2.7.4.22). Catalysed by uridylate kinase: pyrH (Q9293_01715).
2) UDP <=> UTP. ATP + UDP <=> ADP + UTP (R00156, EC 2.7.4.6). Catalysed by nucleoside-diphosphate kinase: ndk (Q9293_07535).
3) UTP => CTP. ATP + UTP + Ammonia <=> ADP + Orthophosphate + CTP (R00571, EC 6.3.4.2). Catalysed by CTP synthase: Q9293_02225. Alternatively: ATP + UTP + L-Glutamine + H2O <=> ADP + Orthophosphate + CTP + L-Glutamate (R00573, EC 6.3.4.2). Catalysed by CTP synthase: Q9293_02225.
4) CTP <=> CDP. ATP + CDP <=> ADP + CTP (R00570, EC 2.7.4.6). Catalysed by nucleoside-diphosphate kinase: ndk.

## Reaction sequence 4
1) IMP => N6-(1,2-Dicarboxyethyl)-AMP. GTP + IMP + L-Aspartate <=> GDP + Orthophosphate + N6-(1,2-Dicarboxyethyl)-AMP (R01135, EC 6.3.4.4). Catalysed by adenylosuccinate synthase: Q9293_14205.
2) N6-(1,2-Dicarboxyethyl)-AMP => AMP. N6-(1,2-Dicarboxyethyl)-AMP <=> Fumarate + AMP (R01083, EC 4.3.2.2). Catalysed by adenylosuccinate lyase: purB (Q9293_00025).
3) AMP => ADP. ATP + AMP <=> 2 ADP (R00127, EC 2.7.4.3). Catalysed by adenylate kinase: Q9293_17320.
4) ADP => ATP. ATP + NDP <=> ADP + Nucleoside triphosphate (R00331, EC 2.7.4.6). Catalysed by nucleoside-diphosphate kinase: ndk.

## Reaction sequence 5
1) Octanoyl-[acp] => [Lipoyl-carrier protein E2]-N6-octanoyl-L-lysine. Octanoyl-[acp] + Lipoyl-carrier protein E2 <=> [Lipoyl-carrier protein E2]-N6-octanoyl-L-lysine + Acyl-carrier protein (R12427, EC 2.3.1.181). Catalysed by lipoyl(octanoyl) transferase: lipB (Q9293_09870).
2) [Lipoyl-carrier protein E2]-N6-octanoyl-L-lysine => Enzyme N6-(dihydrolipoyl)lysine. [Lipoyl-carrier protein E2]-N6-octanoyl-L-lysine + [Fe-S] cluster scaffold protein carrying a [4Fe-4S]2+ cluster + 2 S-Adenosyl-L-methionine + 2 Reduced [2Fe-2S] ferredoxin + 8 H+ <=> Enzyme N6-(dihydrolipoyl)lysine + [Fe-S] cluster scaffold protein + 2 Hydrogen sulfide + 4 Fe2+ + 2 L-Methionine + 2 5'-Deoxyadenosine + 2 Oxidized [2Fe-2S] ferredoxin (R12423, EC 2.8.1.8). Catalysed by lipoyl synthase: lipA (Q9293_00055), lipA (Q9293_06030).
3) From the substrate of step 1: Octanoyl-[acp] => [Glycine cleavage system H]-N6-octanoyl-L-lysine. Octanoyl-[acp] + Glycine cleavage system H <=> [Glycine cleavage system H]-N6-octanoyl-L-lysine + Acyl-carrier protein (R12428, EC 2.3.1.181). Catalysed by lipoyl(octanoyl) transferase: lipB.
4) [Glycine cleavage system H]-N6-octanoyl-L-lysine => Dihydrolipoylprotein. [Glycine cleavage system H]-N6-octanoyl-L-lysine + [Fe-S] cluster scaffold protein carrying a [4Fe-4S]2+ cluster + 2 S-Adenosyl-L-methionine + 2 Reduced [2Fe-2S] ferredoxin + 8 H+ <=> Dihydrolipoylprotein + [Fe-S] cluster scaffold protein + 2 Hydrogen sulfide + 4 Fe2+ + 2 L-Methionine + 2 5'-Deoxyadenosine + 2 Oxidized [2Fe-2S] ferredoxin (R12424, EC 2.8.1.8). Catalysed by lipoyl synthase: lipA.

## Reaction sequence 6 (genes listed for only part of it)
1) L-Valine <=> 3-Methyl-2-oxobutanoic acid. L-Valine + 2-Oxoglutarate <=> 3-Methyl-2-oxobutanoic acid + L-Glutamate (R01214, EC 2.6.1.42). Catalysed by branched-chain amino acid aminotransferase: Q9293_02755.
2) 3-Methyl-2-oxobutanoic acid => 2-Dehydropantoate. 5,10-Methylenetetrahydrofolate + 3-Methyl-2-oxobutanoic acid + H2O <=> Tetrahydrofolate + 2-Dehydropantoate (R01226, EC 2.1.2.11). Catalysed by 3-methyl-2-oxobutanoate hydroxymethyltransferase: panB (Q9293_16425).
3) 2-Dehydropantoate => (R)-Pantoate. Reaction R02472.
4) New starting compound: L-Aspartate => beta-Alanine. Reaction R00489.
5) (R)-Pantoate + beta-Alanine => Pantothenate. ATP + (R)-Pantoate + beta-Alanine <=> AMP + Diphosphate + Pantothenate (R02473, EC 6.3.2.1). Catalysed by pantoate--beta-alanine ligase: panC (Q9293_16430).

## Reaction sequence 7 (genes listed for only part of it)
1) Pimeloyl-[acyl-carrier protein] => 8-Amino-7-oxononanoate. Reaction R10124.
2) New starting compound: Pimeloyl-CoA => 8-Amino-7-oxononanoate. Reaction R03210.
3) 8-Amino-7-oxononanoate => 7,8-Diaminononanoate. S-Adenosyl-L-methionine + 8-Amino-7-oxononanoate <=> S-Adenosyl-4-methylthio-2-oxobutanoate + 7,8-Diaminononanoate (R03231, EC 2.6.1.62). Catalysed by adenosylmethionine---8-amino-7-oxononanoate aminotransferase: bioA (Q9293_02455).
4) 7,8-Diaminononanoate => Dethiobiotin. ATP + 7,8-Diaminononanoate + CO2 <=> ADP + Orthophosphate + Dethiobiotin (R03182, EC 6.3.3.3). Catalysed by dethiobiotin synthetase: bioD (Q9293_02460).
5) Dethiobiotin => Biotin. Dethiobiotin + Sulfur donor + 2 S-Adenosyl-L-methionine + 2 e- + 2 H+ <=> Biotin + 2 L-Methionine + 2 5'-Deoxyadenosine (R01078, EC 2.8.1.6). Catalysed by biotin synthase: bioB (Q9293_04020), hydE (Q9293_13395).

## Reaction sequence 8
1) L-Glutamine => Carbamoyl phosphate. 2 ATP + L-Glutamine + HCO3- + H2O <=> 2 ADP + Orthophosphate + L-Glutamate + Carbamoyl phosphate (R00575, EC 6.3.5.5). Catalysed by carbamoyl-phosphate synthase large subunit: Q9293_05650, carB (Q9293_11815); carbamoyl-phosphate synthase small subunit: carA (Q9293_11820).
2) Carbamoyl phosphate => N-Carbamoyl-L-aspartate. Carbamoyl phosphate + L-Aspartate <=> Orthophosphate + N-Carbamoyl-L-aspartate (R01397, EC 2.1.3.2). Catalysed by aspartate carbamoyltransferase catalytic subunit: Q9293_13510.
3) N-Carbamoyl-L-aspartate => (S)-Dihydroorotate. (S)-Dihydroorotate + H2O <=> N-Carbamoyl-L-aspartate (R01993, EC 3.5.2.3). Catalysed by dihydroorotase: Q9293_10480.
4) (S)-Dihydroorotate => Orotate. (S)-Dihydroorotate + Fumarate <=> Orotate + Succinate (R01867, EC 1.3.98.1). Catalysed by dihydroorotate dehydrogenase (fumarate): Q9293_01850. Alternatively: (S)-Dihydroorotate + Quinone <=> Orotate + Hydroquinone (R01868, EC 1.3.5.2). Catalysed by dihydroorotate dehydrogenase: Q9293_07815.
5) Orotate + 5-Phospho-alpha-D-ribose 1-diphosphate => Orotidine 5'-phosphate. Orotidine 5'-phosphate + Diphosphate <=> Orotate + 5-Phospho-alpha-D-ribose 1-diphosphate (R01870, EC 2.4.2.10). Catalysed by orotate phosphoribosyltransferase: pyrE (Q9293_01080).
6) Orotidine 5'-phosphate => UMP. Orotidine 5'-phosphate <=> UMP + CO2 (R00965, EC 4.1.1.23). Catalysed by orotidine-5'-phosphate decarboxylase: pyrF (Q9293_05440).

## Reaction sequence 9 (genes listed for only part of it)
1) L-Glutamate => L-Glutamyl-tRNA(Glu). tRNA(Glu) + L-Glutamate + ATP <=> L-Glutamyl-tRNA(Glu) + Diphosphate + AMP (R05578, EC 6.1.1.17). Catalysed by glutamyl-tRNA synthetase: gltX (Q9293_02645).
2) L-Glutamyl-tRNA(Glu) => (S)-4-Amino-5-oxopentanoate. Reaction R04109.
3) (S)-4-Amino-5-oxopentanoate => 5-Aminolevulinate. Reaction R02272.
4) 5-Aminolevulinate => Porphobilinogen. 2 5-Aminolevulinate <=> Porphobilinogen + 2 H2O (R00036, EC 4.2.1.24). Catalysed by porphobilinogen synthase: hemB (Q9293_07910).
5) Porphobilinogen => Hydroxymethylbilane. 4 Porphobilinogen + H2O <=> Hydroxymethylbilane + 4 Ammonia (R00084, EC 2.5.1.61). Catalysed by hydroxymethylbilane synthase: hemC (Q9293_07900).
6) Hydroxymethylbilane => Uroporphyrinogen III. Reaction R03165.
7) Uroporphyrinogen III => Coproporphyrinogen III. Uroporphyrinogen III <=> Coproporphyrinogen III + 4 CO2 (R03197, EC 4.1.1.37). Catalysed by uroporphyrinogen decarboxylase: hemE (Q9293_07920).
8) Coproporphyrinogen III => Protoporphyrinogen IX. Coproporphyrinogen III + 2 S-Adenosyl-L-methionine <=> Protoporphyrinogen IX + 2 CO2 + 2 L-Methionine + 2 5'-Deoxyadenosine (R06895, EC 1.3.98.3). Catalysed by oxygen-independent coproporphyrinogen III oxidase: hemN (Q9293_07925).
9) Protoporphyrinogen IX => Protoporphyrin. Reaction R03222 or R09489 or R12605.
10) Protoporphyrin => Heme. Protoporphyrin + Fe2+ <=> Heme + 2 H+ (R00310, EC 4.98.1.1). Catalysed by protoporphyrin/coproporphyrin ferrochelatase: hemH (Q9293_09540).

## Reaction sequence 10 (genes listed for only part of it)
1) Chorismate => 3-[(1-Carboxyvinyl)oxy]benzoate. Chorismate <=> 3-[(1-Carboxyvinyl)oxy]benzoate + H2O (R10666, EC 4.2.1.151). Catalysed by chorismate dehydratase: Q9293_07275.
2) 3-[(1-Carboxyvinyl)oxy]benzoate => 6-Amino-6-deoxyfutalosine. S-Adenosyl-L-methionine + 3-[(1-Carboxyvinyl)oxy]benzoate + H2O <=> 6-Amino-6-deoxyfutalosine + L-Methionine + HCO3- (R10667, EC 2.5.1.120). Catalysed by aminodeoxyfutalosine synthase: mqnE (Q9293_07805).
3) 6-Amino-6-deoxyfutalosine => Dehypoxanthine futalosine. Reaction R10668.
4) Dehypoxanthine futalosine => Cyclic dehypoxanthine futalosine. Dehypoxanthine futalosine + S-Adenosyl-L-methionine <=> Cyclic dehypoxanthine futalosine + 5'-Deoxyadenosine + L-Methionine (R08588, EC 1.21.98.1). Catalysed by cyclic dehypoxanthinyl futalosine synthase: Q9293_10325.
5) Cyclic dehypoxanthine futalosine => 1,4-Dihydroxy-6-naphthoate. Cyclic dehypoxanthine futalosine <=> 1,4-Dihydroxy-6-naphthoate + Glycerone (R08589, EC 4.1.99.29). Catalysed by 5,8-dihydroxy-2-naphthoate synthase: Q9293_03590.

## Further reactions
  Uroporphyrinogen III => Precorrin 2. 2 S-Adenosyl-L-methionine + Uroporphyrinogen III <=> 2 S-Adenosyl-L-homocysteine + Precorrin 2 (R03194, EC 2.1.1.107). Catalysed by uroporphyrin-III C-methyltransferase: cobA (Q9293_15865).
  Malonyl-[acp] methyl ester => 3-Ketoglutaryl-[acp] methyl ester. Malonyl-[acp] methyl ester + Malonyl-[acyl-carrier protein] <=> 3-Ketoglutaryl-[acp] methyl ester + CO2 + Acyl-carrier protein (R10115, EC 2.3.1.179). Catalysed by 3-oxoacyl-[acyl-carrier-protein] synthase II: fabF (Q9293_07755).
  3-Hydroxyglutaryl-[acp] methyl ester => Enoylglutaryl-[acp] methyl ester. 3-Hydroxyglutaryl-[acp] methyl ester <=> Enoylglutaryl-[acp] methyl ester + H2O (R10117, EC 4.2.1.59). Catalysed by 3-hydroxyacyl-[acyl-carrier-protein] dehydratase: fabZ (Q9293_01540), fabZ (Q9293_07315).
  Glutaryl-[acp] methyl ester => 3-Ketopimeloyl-[acp] methyl ester. Glutaryl-[acp] methyl ester + Malonyl-[acyl-carrier protein] <=> 3-Ketopimeloyl-[acp] methyl ester + CO2 + Acyl-carrier protein (R10119, EC 2.3.1.179). Catalysed by 3-oxoacyl-[acyl-carrier-protein] synthase II: fabF.
  3-Hydroxypimeloyl-[acp] methyl ester => Enoylpimeloyl-[acp] methyl ester. 3-Hydroxypimeloyl-[acp] methyl ester <=> Enoylpimeloyl-[acp] methyl ester + H2O (R10121, EC 4.2.1.59). Catalysed by 3-hydroxyacyl-[acyl-carrier-protein] dehydratase: fabZ.
  L-Tyrosine => Iminoglycine. L-Tyrosine + S-Adenosyl-L-methionine + Reduced acceptor <=> Iminoglycine + 4-Cresol + 5'-Deoxyadenosine + L-Methionine + Acceptor (R10246, EC 4.1.99.19). Catalysed by 2-iminoacetate synthase: hydG (Q9293_13385).
  1-Deoxy-D-xylulose 5-phosphate + Iminoglycine + Thiocarboxy-[sulfur-carrier protein] => 2-[(2R,5Z)-2-Carboxy-4-methylthiazol-5(2H)-ylidene]ethyl phosphate. 1-Deoxy-D-xylulose 5-phosphate + Iminoglycine + Thiocarboxy-[sulfur-carrier protein] <=> 2-[(2R,5Z)-2-Carboxy-4-methylthiazol-5(2H)-ylidene]ethyl phosphate + Sulfur-carrier protein + 2 H2O (R10247, EC 2.8.1.10). Catalysed by thiazole synthase: Q9293_00105.
  Aminoimidazole ribotide => 4-Amino-2-methyl-5-(phosphooxymethyl)pyrimidine. Aminoimidazole ribotide + S-Adenosyl-L-methionine <=> 4-Amino-2-methyl-5-(phosphooxymethyl)pyrimidine + 5'-Deoxyadenosine + L-Methionine + Formate + CO (R03472, EC 4.1.99.17). Catalysed by phosphomethylpyrimidine synthase: thiC (Q9293_02140).
  Demethylmenaquinol => Menaquinol. Demethylmenaquinol + S-Adenosyl-L-methionine <=> Menaquinol + S-Adenosyl-L-homocysteine (R09736, EC 2.1.1.163). Catalysed by demethylmenaquinone methyltransferase / 2-methoxy-6-polyprenyl-1,4-benzoquinol methylase: Q9293_13555.
  2-Methoxy-6-all-trans-polyprenyl-1,4-benzoquinol => 5-Methoxy-2-methyl-3-(all-trans-polyprenyl)benzene-1,4-diol. S-Adenosyl-L-methionine + 2-Methoxy-6-all-trans-polyprenyl-1,4-benzoquinol <=> S-Adenosyl-L-homocysteine + 5-Methoxy-2-methyl-3-(all-trans-polyprenyl)benzene-1,4-diol (R09737, EC 2.1.1.201). Catalysed by demethylmenaquinone methyltransferase / 2-methoxy-6-polyprenyl-1,4-benzoquinol methylase: Q9293_13555.
  Coproporphyrin III => Fe-coproporphyrin III. Fe-coproporphyrin III + 2 H+ <=> Coproporphyrin III + Fe2+ (R11329, EC 4.99.1.9). Catalysed by protoporphyrin/coproporphyrin ferrochelatase: hemH.
  6-(Hydroxymethyl)-7,8-dihydropterin => Dihydropteroate. 6-(Hydroxymethyl)-7,8-dihydropterin + 4-Aminobenzoate <=> Dihydropteroate + H2O (R03066, EC 2.5.1.15). Catalysed by dihydropteroate synthase: folP (Q9293_08220).
  6-Hydroxymethyl-7,8-dihydropterin diphosphate => Dihydropteroate. 6-Hydroxymethyl-7,8-dihydropterin diphosphate + 4-Aminobenzoate <=> Diphosphate + Dihydropteroate (R03067, EC 2.5.1.15). Catalysed by dihydropteroate synthase: folP.
  D-Glucose 1-phosphate => UDP-glucose. UTP + D-Glucose 1-phosphate <=> Diphosphate + UDP-glucose (R00289, EC 2.7.7.9). Catalysed by UTP--glucose-1-phosphate uridylyltransferase: galU (Q9293_17685).
  2-Oxo-3-hydroxy-4-phosphobutanoate <=> O-Phospho-4-hydroxy-L-threonine. O-Phospho-4-hydroxy-L-threonine + 2-Oxoglutarate <=> 2-Oxo-3-hydroxy-4-phosphobutanoate + L-Glutamate (R05085, EC 2.6.1.52). Catalysed by phosphoserine aminotransferase: serC (Q9293_03250).
  D-4'-Phosphopantothenate => (R)-4'-Phosphopantothenoyl-L-cysteine. CTP + D-4'-Phosphopantothenate + L-Cysteine <=> CMP + Diphosphate + (R)-4'-Phosphopantothenoyl-L-cysteine (R04231, EC 6.3.2.5). Catalysed by phosphopantothenoylcysteine decarboxylase / phosphopantothenate---cysteine ligase: coaBC (Q9293_08010).
  (R)-4'-Phosphopantothenoyl-L-cysteine => Pantetheine 4'-phosphate. (R)-4'-Phosphopantothenoyl-L-cysteine <=> Pantetheine 4'-phosphate + CO2 (R03269, EC 4.1.1.36). Catalysed by phosphopantothenoylcysteine decarboxylase / phosphopantothenate---cysteine ligase: coaBC.
  Pantetheine 4'-phosphate => Dephospho-CoA. ATP + Pantetheine 4'-phosphate <=> Diphosphate + Dephospho-CoA (R03035, EC 2.7.7.3). Catalysed by pantetheine-phosphate adenylyltransferase: coaD (Q9293_06965).
  (8S)-3',8-Cyclo-7,8-dihydroguanosine 5'-triphosphate => Precursor Z. (8S)-3',8-Cyclo-7,8-dihydroguanosine 5'-triphosphate + H2O <=> Precursor Z + Diphosphate (R11372, EC 4.6.1.17). Catalysed by cyclic pyranopterin monophosphate synthase: moaC (Q9293_17245).
  3-Aminopropanal => beta-Alanine. 3-Aminopropanal + NAD+ + H2O <=> beta-Alanine + NADH + H+ (R00904, EC 1.2.1.3). Catalysed by aldehyde dehydrogenase (NAD+): Q9293_08840.
  8-Amino-7-(carboxyamino)nonanoate => Dethiobiotin. 8-Amino-7-(carboxyamino)nonanoate + ATP <=> Dethiobiotin + ADP + Orthophosphate (R12934, EC 6.3.3.3). Catalysed by dethiobiotin synthetase: bioD.
  Tetrahydrofolate => 5,10-Methylenetetrahydrofolate. 5,10-Methylenetetrahydrofolate + Glycine + H2O <=> Tetrahydrofolate + L-Serine (R00945, EC 2.1.2.1). Catalysed by glycine hydroxymethyltransferase: glyA (Q9293_00020).
  Chorismate => 4-Amino-4-deoxychorismate. Chorismate + L-Glutamine <=> 4-Amino-4-deoxychorismate + L-Glutamate (R01716, EC 2.6.1.85). Catalysed by para-aminobenzoate synthetase component II: Q9293_10525.
  GTP => 7,8-Dihydroneopterin 3'-triphosphate. GTP + H2O <=> 7,8-Dihydroneopterin 3'-triphosphate + Formate (R00424, EC 3.5.4.16). Catalysed by GTP cyclohydrolase IA: folE (Q9293_16730).
  7,8-Dihydroneopterin 3'-triphosphate => 6-Pyruvoyltetrahydropterin. 7,8-Dihydroneopterin 3'-triphosphate <=> 6-Pyruvoyltetrahydropterin + Triphosphate (R04286, EC 4.2.3.12). Catalysed by 6-pyruvoyltetrahydropterin/6-carboxytetrahydropterin synthase: Q9293_01435.
  Enzyme N6-(dihydrolipoyl)lysine <=> Enzyme N6-(lipoyl)lysine. Enzyme N6-(dihydrolipoyl)lysine + NAD+ <=> Enzyme N6-(lipoyl)lysine + NADH + H+ (R07618, EC 1.8.1.4). Catalysed by dihydrolipoyl dehydrogenase: lpdA (Q9293_17220).
  L-Methionine => S-Adenosyl-L-methionine. Orthophosphate + Diphosphate + S-Adenosyl-L-methionine <=> ATP + L-Methionine + H2O (R00177, EC 2.5.1.6). Catalysed by S-adenosylmethionine synthetase: metK (Q9293_14165).
  3-(4-Hydroxyphenyl)pyruvate => Homogentisate. 3-(4-Hydroxyphenyl)pyruvate + Oxygen <=> Homogentisate + CO2 (R02521, EC 1.13.11.27). Catalysed by 4-hydroxyphenylpyruvate dioxygenase: hppD (Q9293_02395), hppD (Q9293_16050).

## Other genes on the map
  folK (Q9293_00675): 2-amino-4-hydroxy-6-hydroxymethyldihydropteridine diphosphokinase [K00950; EC 2.7.6.3]

This pathway is Biosynthesis of cofactors - Geothrix sp. PMB-07.
KEGG pathway gep01240
Class: Pathway map

## Modules complete in this genome
  Riboflavin biosynthesis, plants and bacteria, GTP => riboflavin/FMN/FAD (M00125)
  Adenine ribonucleotide biosynthesis, IMP => ADP,ATP (M00049)
  Pyrimidine ribonucleotide biosynthesis, UMP => UDP/UTP,CDP/CTP (M00052)
  NAD biosynthesis, aspartate => quinolinate => NAD (M00115)
  Pantothenate biosynthesis, valine/L-aspartate => pantothenate (M00119)
  Biotin biosynthesis, pimeloyl-ACP/CoA => biotin (M00123)
  Lipoic acid biosynthesis, plants and bacteria, octanoyl-ACP => dihydrolipoyl-E2/H (M00881)
